AGORA2 Salmonella enterica subsp enterica serovar Agona str 54 O 08: Xenobiotics metabolism
Organism: Salmonella enterica subsp enterica serovar Agona str 54 O 08
45 reactions and 41 genes.

1. alcophosphamide:NAD+ oxidoreductase
   Aldophosphamide + proton + Nicotinamide adenine dinucleotide - reduced <=> Alcophosphamide + Nicotinamide adenine dinucleotide  (cytosol)
   Genes: WP_000152567.1 or WP_000864936.1 or SA54_RS18130 or SA54_RS19050 or SA54_RS26435

2. 2-carboxybenzaldehyde dehydrogenase
   Water + Nicotinamide adenine dinucleotide + o-Formylbenzoic acid <=> 2 proton + Nicotinamide adenine dinucleotide - reduced + Phthalate  (cytosol)
   Genes: WP_001289141.1 or WP_000799940.1 or SA54_RS13545

3. 2-Hydroxy-6-oxo-6-(2-carboxyphenyl)-hexa-2,4-dienoate hydrolase
   2-Hydroxy-6-oxo-6-(2-carboxyphenyl)-hexa-2,4-dienoate + Water <=> proton + 2-Oxopent-4-enoate + Phthalate  (cytosol)
   Genes: WP_001098923.1 or SA54_RS22290

4. 2-Hydroxy-6-oxo-(2-aminophenyl)-hexa-2,4-dienoate benzoylhydrolase
   2-Hydroxy-6-oxo-(2-aminophenyl)-hexa-2,4-dienoate + Water <=> anthranilate + proton + 2-Oxopent-4-enoate  (cytosol)
   Genes: WP_001098923.1 or SA54_RS22290

5. 2-Hydroxy-6-oxo-octa-2,4-dienoate acylhydrolase
   2-Hydroxy-6-oxo-octa-2,4-dienoate + Water <=> proton + 2-Oxopent-4-enoate + Propionate  (cytosol)
   Genes: SA54_RS22290 or WP_001098923.1

6. Cyclohexylamine:oxygen oxidoreductase (deaminating)
   Cyclohexylamine + Water + O2 => Cyclohexanone + Hydrogen peroxide + Ammonium  (cytosol)
   Genes: WP_000989185.1 or SA54_RS15310

7. cyclohexane-1,2-dione acylhydrolase (decyclizing)
   6-Oxohexanoate + proton <=> Cyclohexan-1,2-dione + Water  (cytosol)
   Genes: SA54_RS21515

8. Cyanohydrin benzaldehyde-lyase
   Cyanohydrin <=> hydrogen cyanide + Ketone  (cytosol)
   Genes: WP_001186148.1

9. cis-2-Chloro-4-carboxymethylenebut-2-en-1,4-olide cis-trans-isomerase
   cis-2-Chlorodienelactone <=> trans-2-Chlorodienelactone  (cytosol)
   Genes: SA54_RS21520

10. cis-3-Chloro-2-propene-1-ol:NAD+ oxidoreductase
   cis-3-Chloro-2-propene-1-ol + Nicotinamide adenine dinucleotide <=> cis-3-Chloroallyl aldehyde + proton + Nicotinamide adenine dinucleotide - reduced  (cytosol)
   Genes: SA54_RS18130 or WP_000152567.1 or WP_000864936.1 or SA54_RS19050 or SA54_RS26435

11. Cephalosporin-C acetylhdrolase
   Cephalosporin C + Water <=> Acetate + Deacetylcephalosporin C + proton  (cytosol)
   Genes: WP_000213959.1

12. 2,2-Dialkylglycine carboxylyase(amino-transferring)
   2,2-Dialkylglycine + 2 proton + Pyruvate <=> L-alanine + Carbon dioxide + Dialkyl ketone  (cytosol)
   Genes: WP_000780210.1

13. Malonyl-CoA:3,4-dichloroaniline N-malonyltransferase
   3,4-Dichloroaniline + Malonyl-CoA <=> N-(3,4-Dichlorophenyl)-malonamate + Coenzyme A  (cytosol)
   Genes: WP_000200329.1 or SA54_RS18970

14. Dichloromethane chloride-lyase (chloride-hydrolysing)
   Dichloromethane + Water <=> 2 Hydrochloric Acid + formaldehyde  (cytosol)
   Genes: WP_000281716.1 or SA54_RS13775 or SA54_RS24255

15. formaldehyde:NAD+ oxidoreductase (mycothiol-formylating)
   formaldehyde + Mycothiol + Nicotinamide adenine dinucleotide <=> proton + Nicotinamide adenine dinucleotide - reduced + S-Formylmycothiol  (cytosol)
   Genes: WP_001289141.1 or WP_000799940.1 or SA54_RS13545

16. 5,6-dihydro-5-fluorouracil amidohydrolase
   5,6-Dihydro-5-fluorouracil + Water <=> alpha-Fluoro-beta-ureidopropionic acid + proton  (cytosol)
   Genes: SA54_RS14765

17. 5-deoxy-5-fluorocytidine aminohydrolase
   5-Deoxy-5-fluorocytidine + Water + proton <=> 5-Deoxy-5-fluorouridine + Ammonium  (cytosol)
   Genes: SA54_RS10640

18. N-Formimino-L-aspartate iminohydrolase
   Water + N-Formimino-L-aspartate <=> N-Formyl-L-aspartate + Ammonium  (cytosol)
   Genes: SA54_RS10565

19. ATP:5-fluorodeoxyuridine 5-phosphotransferase
   5-Fluorodeoxyuridine + ATP <=> 5-Fluorodeoxyuridine monophosphate + ADP  (cytosol)
   Genes: WP_001173663.1

20. fluoroacetaldehyde:L-threonine aldehydetransferase
   Fluoroacetaldehyde + L-threonine <=> 4-Fluoro-L-threonine + Acetaldehyde  (cytosol)
   Genes: WP_000588965.1

21. ATP:5-fluorouridine 5-phosphotransferase
   5-Fluorouridine + ATP <=> 5-Fluorouridine monophosphate + ADP  (cytosol)
   Genes: WP_000806795.1 or SA54_RS07845

22. 5-fluorouridine monophosphate:diphosphate phospho-alpha-D-ribosyl-transferase
   5-Fluorouracil + proton + 5-Phospho-alpha-D-ribose 1-diphosphate <=> 5-Fluorouridine monophosphate + Diphosphate  (cytosol)
   Genes: SA54_RS09360 or WP_000334205.1

23. ATP:guanidinoethyyl-methyl-phosphate phosphotransferase
   ATP + Guanidinoethyl methyl phosphate <=> ADP + proton + N-Phosphoguanidinoethyl methyl phosphate  (cytosol)
   Genes: WP_000529555.1 or SA54_RS14890

24. Trichloroethanol:NAD+ Oxidoreductase, EC 1.1.1.1
   Chloral Hydrate + proton + Nicotinamide adenine dinucleotide - reduced => Trichloroethanol + Water + Nicotinamide adenine dinucleotide  (cytosol)
   Genes: SA54_RS18130 or WP_000152567.1 or WP_000864936.1 or SA54_RS19050 or SA54_RS26435

25. 4-Hydroxymethylsalicylaldehyde: NAD+ Oxidoreductase
   2-Hydroxy-4-hydroxymethyl-benzaldehyde + Water + Nicotinamide adenine dinucleotide <=> 4-Hydroxymethylsalicylate + 2 proton + Nicotinamide adenine dinucleotide - reduced  (cytosol)
   Genes: WP_000799940.1 or WP_001289141.1 or SA54_RS13545

26. 1-Hydroxy-2-naphthaldehyde: NAD+ Oxidoreductase
   1-Hydroxy-2-naphthaldehyde + Water + Nicotinamide adenine dinucleotide <=> 1-Hydroxy-2-naphthoate + 2 proton + Nicotinamide adenine dinucleotide - reduced  (cytosol)
   Genes: WP_000799940.1 or WP_001289141.1 or SA54_RS13545

27. 2-hydroxy-6-oxocyclohexane-1-carbonyl-CoA hydrolase (decyclizing)
   6-Oxo-2-hydroxycyclohexane-1-carboxyl-CoA + Water <=> 3-Hydroxypimelyl-CoA + proton  (cytosol)
   Genes: SA54_RS21430 or WP_000425488.1

28. 6-oxocyclohex-1-ene-1-carbonyl-CoA hydrolase (decyclizing)
   6-Ketoxycyclohex-1-ene-1-carboxyl-CoA + 2 Water <=> 3-Hydroxypimelyl-CoA + proton  (cytosol)
   Genes: WP_001098923.1 or SA54_RS22290

29. 4-hydroxy-5-phenyltetrahydro-1,3-oxazin-2-one:NAD+ oxidoreductase
   4-Hydroxy-5-phenyltetrahydro-1,3-oxazin-2-one + Nicotinamide adenine dinucleotide <=> 5-Phenyl-1,3-oxazinane-2,4-dione + proton + Nicotinamide adenine dinucleotide - reduced  (cytosol)
   Genes: SA54_RS26435 or SA54_RS19050 or SA54_RS18130 or WP_000864936.1 or WP_000152567.1

30. 3-Isopropylbut-3-enoyl-CoA thioesterase
   3-Isopropylbut-3-enoyl-CoA + Water <=> 3-Isopropylbut-3-enoic acid + Coenzyme A + 2 proton  (cytosol)
   Genes: SA54_RS21430 or WP_000425488.1

31. 4-Isopropenyl-2-oxy-cyclohexanecarboxyl-CoA Hydrolase
   4-Isopropenyl-2-ketocyclohexane-1-carboxyl-CoA + Water <=> 3-Isopropenylpimelyl-CoA + proton  (cytosol)
   Genes: SA54_RS22290 or WP_001098923.1

32. 2-Ketocyclohexane-1-carboxyl-CoA Hydrolase
   2-Oxocyclohexane-1-carbonyl-CoA + Water <=> 2 proton + Pimeloyl-CoA  (cytosol)
   Genes: SA54_RS21430 or WP_000425488.1

33. ATP:5-methyldeoxycytidine-5-phosphate phosphotransferase
   ATP + Deoxy-5-methylcytidylate <=> 5-Methyldeoxycytidine diphosphate + ADP  (cytosol)
   Genes: WP_000224567.1

34. 3-Methylsalicylaldehyde: NAD+ Oxidoreductase
   Water + 2-Hydroxy-3-methylbenzaldehyde + Nicotinamide adenine dinucleotide <=> 3-Methylsalicylate + 2 proton + Nicotinamide adenine dinucleotide - reduced  (cytosol)
   Genes: SA54_RS13545 or WP_001289141.1 or WP_000799940.1

35. 1-Naphthaldehyde: NAD+ Oxidoreductase
   1-Naphthaldehyde + Water + Nicotinamide adenine dinucleotide <=> alpha-Naphthoic acid + 2 proton + Nicotinamide adenine dinucleotide - reduced  (cytosol)
   Genes: WP_000799940.1 or WP_001289141.1 or SA54_RS13545

36. 2-Naphthaldehyde: NAD+ Oxidoreductase
   2-Naphthaldehyde + Water + Nicotinamide adenine dinucleotide <=> beta-Naphthoic acid + 2 proton + Nicotinamide adenine dinucleotide - reduced  (cytosol)
   Genes: SA54_RS13545 or WP_001289141.1 or WP_000799940.1

37. 6-Oxo-2-hydroxy-7-(4-chlorophenyl)-3,8,8-trichloroocta-2E,4E,7E-trienoate hydrolase
   6-Oxo-2-hydroxy-7-(4-chlorophenyl)-3,8,8-trichloroocta-2E,4E,7E- trienoate + Water <=> 2-(4-Chlorophenyl)-3,3-dichloropropenoate + proton + 2-Hydroxy-3-chloropenta-2,4-dienoate  (cytosol)
   Genes: SA54_RS22290 or WP_001098923.1

38. Penicillin hydrolase
   Water + Penicillin <=> proton + Penicilloic acid  (cytosol)
   Genes: SA54_RS14765

39. Penicillin G Hydrolase
   Water + Penicillin G => Benzylpenicilloic acid + proton  (cytosol)
   Genes: SA54_RS14765

40. Paraoxon Hydrolase
   Water + Paraoxon <=> 4-nitrophenolate + Diethylphosphoric acid + proton  (cytosol)
   Genes: WP_001079739.1 or SA54_RS10105

41. Parathion Hydrolase
   Water + Parathion <=> 4-nitrophenolate + Diethylthiophosphoric acid + proton  (cytosol)
   Genes: SA54_RS10105 or WP_001079739.1

42. 2-phenyl-1,3-propanediol monocarbamate:NAD+ oxidoreductase
   2-Phenyl-1,3-propanediol monocarbamate + Nicotinamide adenine dinucleotide <=> 3-Carbamoyl-2-phenylpropionaldehyde + proton + Nicotinamide adenine dinucleotide - reduced  (cytosol)
   Genes: WP_000864936.1 or WP_000152567.1 or SA54_RS18130 or SA54_RS26435 or SA54_RS19050

43. trans-3-Chloro-2-propene-1-ol:NAD+ oxidoreductase
   Nicotinamide adenine dinucleotide + trans-3-Chloro-2-propene-1-ol <=> proton + Nicotinamide adenine dinucleotide - reduced + trans-3-Chloroallyl aldehyde  (cytosol)
   Genes: SA54_RS18130 or WP_000864936.1 or WP_000152567.1 or SA54_RS26435 or SA54_RS19050

44. 6-thioinosine 5-monophosphate:NAD+ oxidoreductase
   6-Thioinosine 5-monophosphate + Water + Nicotinamide adenine dinucleotide <=> 6-Thioxanthine 5-monophosphate + proton + Nicotinamide adenine dinucleotide - reduced  (cytosol)
   Genes: WP_000944174.1

45. ATP:viomycin O-phosphotransferase
   ATP + Viomycin <=> ADP + proton + O-Phosphoviomycin  (cytosol)
   Genes: SA54_RS17565 or WP_000002900.1

Genes: WP_000152567.1, WP_000864936.1, SA54_RS18130, SA54_RS19050, SA54_RS26435, WP_001289141.1, WP_000799940.1, SA54_RS13545, WP_000989185.1, SA54_RS15310, SA54_RS21515, WP_001186148.1, SA54_RS21520, WP_000213959.1, WP_000780210.1, WP_000200329.1, SA54_RS18970, WP_000281716.1, SA54_RS13775, SA54_RS24255, SA54_RS14765, SA54_RS10640, SA54_RS10565, WP_001173663.1, WP_000588965.1, WP_000806795.1, SA54_RS07845, SA54_RS09360, WP_000334205.1, WP_000529555.1, SA54_RS14890, WP_001098923.1, SA54_RS22290, SA54_RS21430, WP_000425488.1, WP_000224567.1, WP_001079739.1, SA54_RS10105, WP_000944174.1, SA54_RS17565, WP_000002900.1